Methionine Metabolism in an organism or community that the file does not name
Subsystem of SRR9220012.asm1 (Gibbons-Lab/2021_microbiome_course_data), a genome-scale metabolic model of an organism or community that the file does not name. It holds 33 reactions and 26 genes.
The model file names no subsystems; reactions are grouped by the subsystem or pathway that their identifiers have in BiGG, VMH, KEGG or MetaCyc, so a group may be only a fragment of its pathway.

- 1,2-Dihydroxy-5-(methylthio)pent-1-en-3-one + O2 → 4-Methylthio-2-oxobutanoate + Formate + H+ in the cytosol. Acireductone dioxygenase (EC 1.13.11.54), no gene assigned. Rhea 24504, 24505; KEGG R07364; MetaNetX MNXR95227.
- 4-Methylthio-2-oxobutanoate + L-Glutamate ⇌ 2-Oxoglutarate + H+ + L-Methionine in the cytosol. Methionine transaminase (EC 2.6.1.5, 2.6.1.57), encoded by k141_52_48. Rhea 25796, 25797; KEGG R07396; MetaNetX MNXR95923.
- ATP + H2O + L-Methionine → S-Adenosyl-L-methionine + Phosphate + Diphosphate in the cytosol. Methionine adenosyltransferase (EC 2.5.1.6), encoded by k141_20_306. Rhea 21080, 21081; KEGG R00177; MetaNetX MNXR101407.
- S-Adenosyl-L-methionine + Cytosine ⇌ 5-Methylcytosine + S-Adenosyl-L-homocysteine + H+ in the cytosol. Cytosine 5 methyltransferase (EC 2.1.1.37), encoded by k141_42_17. MetaNetX MNXR97062.
- S-Adenosyl-L-homocysteine + H2O → Adenine + S-Ribosyl-L-homocysteine in the cytosol. S-adenosylhomocysteine nucleosidase (EC 3.2.2.9), encoded by k141_16_331 or k141_16_332. Rhea 17805, 17806; KEGG R00194; MetaNetX MNXR95625.
- S-Ribosyl-L-homocysteine → 4,5-dihydroxy-2,3-pentanedione + L-Homocysteine in the cytosol. S-ribosylhomocysteine cleavage enzyme (EC 4.4.1.21), encoded by k141_20_33. Rhea 17753, 17754; KEGG R01291; MetaNetX MNXR104026.
- ATP + 4,5-dihydroxy-2,3-pentanedione → ADP + (4S)-4-hydroxy-5-phosphonooxypentane-2,3-dione + H+ in the cytosol. Autoinducer-2 kinase, encoded by k141_43_36.
- (4S)-4-hydroxy-5-phosphonooxypentane-2,3-dione → 3-hydroxy-5-phosphonooxypentane-2,4-dione in the cytosol. Phospho-AI-2 isomerase, encoded by k141_43_29.
- CoA + 3-hydroxy-5-phosphonooxypentane-2,4-dione → Acetyl-CoA + Dihydroxyacetone phosphate in the cytosol. 3-hydroxy-2,4-pentadione 5-phosphate thiolase, encoded by k141_43_30.
- Acetyl-CoA + L-Homoserine → O Acetyl L homoserine + CoA in the cytosol. Homoserine O trans acetylase (EC 2.3.1.31), encoded by k141_20_397 or k141_52_2. Rhea 13701, 13702; KEGG R01776; MetaNetX MNXR100736.
- O Acetyl L homoserine + Methanethiol → Acetate + H+ + L-Methionine in the cytosol. O acetylhomoserine  thiol  lyase (EC 2.5.1.49), encoded by k141_45_176. Rhea 10048, 10049; KEGG R00651; MetaNetX MNXR95634.
- O Acetyl L homoserine + L-Cysteine ⇌ Acetate + L-Cystathionine + H+ in the cytosol. Metb1 (rev) (EC 2.5.1.48), encoded by k141_0_72. Rhea 30931, 30932; KEGG R03217; MetaNetX MNXR95637.
- L-Cystathionine + H2O → 2-Oxobutanoate + L-Cysteine + Ammonium in the cytosol. Cystathionine g lyase (EC 4.4.1.1), encoded by k141_0_72 or k141_20_397. Rhea 14005, 14006; KEGG R01001; MetaNetX MNXR97012.
- L-Cysteine + O-Succinyl-L-homoserine → L-Cystathionine + H+ + Succinate in the cytosol. O-succinylhomoserine lyase (L-cysteine) (EC 2.5.1.48), encoded by k141_0_72. Rhea 20397, 20398; KEGG R03260; MetaNetX MNXR104380.
- L-Cystathionine + H2O → L-Homocysteine + Ammonium + Pyruvate in the cytosol. Cystathionine b-lyase (EC 4.4.1.8), encoded by k141_0_72 or k141_20_397 or k141_42_348 or k141_99_8. Rhea 13965, 13966; KEGG R01286; MetaNetX MNXR96469.
- S-Adenosyl-L-homocysteine + H2O ⇌ Adenosine + L-Homocysteine in the cytosol. Adenosylhomocysteinase (EC 3.3.1.1), encoded by k141_16_331. Rhea 21708, 21709; KEGG R00192; MetaNetX MNXR95492.
- L-Homocysteine + L-Serine → L-Cystathionine + H2O in the cytosol. Cystathionine beta synthase (EC 4.2.1.22), encoded by k141_45_176. Rhea 10112, 10113; KEGG R01290; MetaNetX MNXR97019.
- S-Adenosyl-L-methionine + L-Homocysteine → S-Adenosyl-L-homocysteine + H+ + L-Methionine in the cytosol. Homocysteine S-methyltransferase (EC 2.1.1.10), encoded by k141_16_256 or k141_52_8. Rhea 21820, 21821; KEGG R00650; MetaNetX MNXR100577.
- H2O + L-Methionine → 2-Oxobutanoate + Methanethiol + Ammonium in the cytosol. Methionine g lyase (EC 4.4.1.11), encoded by k141_0_72. Rhea 23800, 23801; KEGG R00654; MetaNetX MNXR101474.
- Hydrogen peroxide + L-Methionine → H2O + L-Methionine Sulfoxide in the cytosol. Methionine oxidation (spontaneous), spontaneous (no gene). MetaNetX MNXR101479.
- L-Methionine Sulfoxide + Reduced thioredoxin → H2O + L-Methionine + Oxidized thioredoxin in the cytosol. L-methionine-S-oxide reductase (EC 1.8.4.13, 1.8.4.14), encoded by k141_76_17 or (k141_100_134 and k141_51_17) or (k141_100_134 and k141_82_6) or (k141_1_142 and k141_42_139) or (k141_1_142 and k141_76_17) or (k141_42_139 and k141_51_17) or (k141_42_139 and k141_82_6) or (k141_51_17 and k141_76_17) or (k141_76_17 and k141_82_6). KEGG R02025; MetaNetX MNXR101484.
- L-Homocysteine + 5 Methyltetrahydropteroyltri L glutamate C25H36N8O12 ⇌ Tetrahydropteroyltri L glutamate C24H34N8O12 + L-Methionine in the cytosol. MS_1, encoded by k141_45_27.
- L-Homocysteine + S-Methyl-L-methionine → H+ + 2 L-Methionine in the cytosol. Homocysteine Methyltransferase (EC 2.1.1.10), no gene assigned. Rhea 26337, 26338; KEGG R11063; MetaNetX MNXR100578.
- 5-Methyltetrahydrofolate + L-Homocysteine → H+ + L-Methionine + 5,6,7,8-Tetrahydrofolate in the cytosol. Methionine synthase (EC 2.1.1.13), encoded by k141_52_8 or k141_56_36 or (k141_52_8 and k141_56_36). Rhea 11172, 11173; KEGG R00946; MetaNetX MNXR101481.
- L-Homocysteine + 5 Methyltetrahydropteroyltri L glutamate C25H36N8O12 → Tetrahydropteroyltri L glutamate C24H34N8O12 + L-Methionine in the cytosol. 5 methyltetrahydropteroyltriglutamate homocysteine S methyltransferase (EC 2.1.1.14), encoded by k141_56_36. Rhea 21196, 21197; KEGG R04405; MetaNetX MNXR101555.
- Hydrogen sulfide + O-Succinyl-L-homoserine ⇌ L-Homocysteine + Succinate + H+ in the cytosol. O succinylhomoserine lyase  H2S (EC 2.5.1.-, 2.5.1.48), encoded by k141_0_72 or k141_20_397. Rhea 27826, 27827; KEGG R01288; MetaNetX MNXR104382.
- Hydrogen sulfide + O-Succinyl-L-homoserine ⇌ H+ + L-Homocysteine + Succinate in the cytosol. O-succinylhomoserine lyase (H2S) (EC 2.5.1.-, 2.5.1.48), encoded by k141_0_72 or k141_20_397. Rhea 27826, 27827; KEGG R01288; MetaNetX MNXR104382.
- O Acetyl L homoserine + Hydrogen sulfide → Acetate + H+ + L-Homocysteine in the cytosol. O acetylhomoserine  thiol  lyase (EC 2.5.1.49), encoded by k141_0_72 or k141_20_397. Rhea 27822, 27823; KEGG R01287; MetaNetX MNXR95631.
- 4,5-dihydroxy-2,3-pentanedione → (2R,4S)-2-methyl-2,4-dihydroxydihydrofuran-3-one in the cytosol. 4,5-dihydroxy-2,3-pentanedione cyclization (spontaneous), spontaneous (no gene). Rhea 35155, 35156; MetaNetX MNXR97442.
- H2O + (2R,4S)-2-methyl-2,4-dihydroxydihydrofuran-3-one → (2R,4S)-2-methyl-2,3,3,4-tetrahydroxytetrahydrofuran in the cytosol. (2R,4S)-2-methyl-2,3,3,4-tetrahydroxytetrahydrofuran synthesis (spontaneous), spontaneous (no gene). Rhea 35159, 35160; MetaNetX MNXR101756.
- L-Homoserine + Succinyl-CoA → CoA + O-Succinyl-L-homoserine in the cytosol. Homoserine O-succinyltransferase (EC 2.3.1.46), encoded by k141_52_2. Rhea 22008, 22009; KEGG R01777; MetaNetX MNXR100741.
- H2O + O-Succinyl-L-homoserine → 2-Oxobutanoate + H+ + Ammonium + Succinate in the cytosol. O succinylhomoserine lyase  elimination   reversible (EC 2.5.1.48, 4.2.99.9), encoded by k141_0_72. KEGG R00999; MetaNetX MNXR104384.
- L-methionine-R-sulfoxide + Reduced thioredoxin → H2O + L-Methionine + Oxidized thioredoxin in the cytosol. L-methionine-R-sulfoxide reductase (EC 1.8.4.14), encoded by k141_42_193 or k141_51_17 or k141_76_17 or k141_82_6 or (k141_1_142 and k141_42_139) or (k141_1_142 and k141_76_17) or (k141_42_139 and k141_51_17) or (k141_42_139 and k141_82_6) or (k141_42_193 and k141_51_17) or (k141_42_193 and k141_82_6) or (k141_51_17 and k141_76_17) or (k141_76_17 and k141_82_6). KEGG R07608; MetaNetX MNXR138594.

Genes: k141_16_331, k141_16_332, k141_45_176, k141_0_72, k141_20_397, k141_43_36, k141_52_48, k141_42_348, k141_99_8, k141_42_17, k141_16_256, k141_52_8, k141_52_2, k141_20_306, k141_56_36, k141_76_17, k141_100_134, k141_51_17, k141_82_6, k141_1_142, k141_42_139, k141_42_193, k141_45_27, k141_43_29, k141_43_30, k141_20_33